NT5007 (franciscozorrilla/melanie_screen_GEMs): Histidine metabolism
Organism: an organism or community that the file does not name
3 reactions and 1 gene.
The model file names no subsystems; reactions are grouped by the subsystem or pathway that their identifiers have in BiGG, VMH, KEGG or MetaCyc, so a group may be only a fragment of its pathway.

1. Allantoate amidinohydrolase  reversible (ALLTAHr), EC 3.5.3.4
   Allantoate + H2O <=> (-)-Ureidoglycolate + Urea  (cytosol)

2. N-Formyl-L-glutamate amidohydrolase (NFORGLUAH), EC 3.5.1.68
   H2O + N-Formyl-L-glutamate => Formate + L-Glutamate + 2 H+  (cytosol)

3. Phosphoribosylpyrophosphate synthetase (PRPPS), EC 2.7.6.1
   ATP + Alpha-D-Ribose 5-phosphate <=> AMP + H+ + 5-Phospho-alpha-D-ribose 1-diphosphate  (cytosol)
   Genes: NZ_WBOA01000002_1_195